AGORA2 Campylobacter jejuni subsp jejuni LMG 23211: Urea cycle
Organism: Campylobacter jejuni subsp jejuni LMG 23211
8 reactions and 8 genes.

1. N-acetylglutamate synthase (ACGS), EC 2.3.1.1
   Acetyl-CoA + L-glutamate => N-acetyl-L-glutamate(2-) + CoA + H+  (cytosol)
   Genes: 889238.3.687.peg
   MetaNetX MNXR30582

2. Acetylornithine deacetylase, reversible (ACODAr), EC 3.5.1.14, 3.5.1.16
   N(2)-acetyl-L-ornithine + H2O <=> Acetate + Ornithine  (cytosol)
   Genes: 889238.3.689_8.peg
   MetaNetX MNXR30607

3. Glycine Amidinotransferase, Cytosolic (GLYAMDTRc), EC 2.1.4.1
   L-arginine + Glycine <=> guanidinoacetic acid + Ornithine  (cytosol)
   Genes: CJE96_RS06290 or WP_002936866.1
   MetaNetX MNXR100312

4. ornithine carbamoyltransferase (OCBT), EC 2.1.3.3
   Carbamoyl phosphate + Ornithine <=> L-citrulline + H+ + phosphate  (cytosol)
   Genes: 889238.3.1639_21.peg
   MetaNetX MNXR51003

5. Ornithine Decarboxylase (ORNDC), EC 4.1.1.17
   H+ + Ornithine => CO2 + Putrescine  (cytosol)
   Genes: WP_002936897.1 or CJE96_RS06145
   Rhea 22967; KEGG R00670; MetaNetX MNXR102209

6. Spermidine Synthase (SPMS), EC 2.5.1.16
   S-Adenosylmethioninamine + Putrescine => 5-Methylthioadenosine + H+ + Spermidine  (cytosol)
   KEGG R01920; MetaNetX MNXR95860

7. N-acetyl-g-glutamyl-phosphate reductase (AGPR), EC 1.2.1.38
   2-acetamido-5-oxopentanoate + NADP+ + phosphate <=> N-acetyl-L-gamma-glutamyl phosphate(3-) + H+ + NADPH  (cytosol)
   Genes: 889238.3.688_5.peg
   MetaNetX MNXR571

8. L-Glutamate 5-Semialdehyde Dehydratase (Spontaneous) (G5SADs)
   L-Glutamate 5-semialdehyde => 1-Pyrroline-5-carboxylate + H2O + H+  (cytosol)
   Rhea 28237; KEGG R03314; MetaNetX MNXR99897